One subsystem of Pichia pastoris GEM model (Ampholyt/ppa-yli-comparison), a genome-scale metabolic model of Komagataella pastoris: 23 reactions.

reaction | equation | compartment | EC | gene rule | PMID
D-Fructose 1-phosphate D-glyceraldehyde-3-phosphate-lyase | D-Fructose 1-phosphate <-> Dihydroxyacetone phosphate + D-Glyceraldehyde | cytosol | 4.1.2.13 | - | -
Sedoheptulose 1,7-bisphosphate D-glyceraldehyde-3-phosphate-lyase | Sedoheptulose 1,7-bisphosphate <-> Dihydroxyacetone phosphate + D-Erythrose 4-phosphate | cytosol | 4.1.2, 4.1.2.13 | - | -
fructose-bisphosphate aldolase | D-Fructose 1,6-bisphosphate <-> Dihydroxyacetone phosphate + Glyceraldehyde 3-phosphate | cytosol | 4.1.2.13 | - | -
triose-phosphate isomerase | Dihydroxyacetone phosphate <-> Glyceraldehyde 3-phosphate | cytosol | 5.3.1.1 | - | -
glyceraldehyde-3-phosphate dehydrogenase | Phosphate + NAD+ + Glyceraldehyde 3-phosphate <-> H+ + NADH + 3-Phospho-D-glyceroyl phosphate | cytosol | 1.2.1.12, 1.2.1.59 | - | -
Diphosphoglyceromutase | 3-Phospho-D-glyceroyl phosphate <-> H+ + 2,3-Disphospho-D-glycerate | cytosol | 5.4.2.4 | - | -
phosphoglycerate kinase | ATP + 3-Phospho-D-glycerate <-> ADP + 3-Phospho-D-glyceroyl phosphate | cytosol | 2.7.2.3 | - | -
Glucokinase | D-Glucose + ATP <-> H+ + ADP + beta-D-glucose 6-phosphate | cytosol | 2.7.1.2 | - | -
Glucose-6-phosphate isomerase | alpha-D-Glucose 6-phosphate <-> beta-D-glucose 6-phosphate | cytosol | 5.1.3.15, 5.3.1.9 | - | -
Glucose-6-phosphate isomerase | beta-D-glucose 6-phosphate <-> D-Fructose 6-phosphate | cytosol | 5.3.1.9 | - | -
fructose-bisphosphatase | H2O + D-Fructose 1,6-bisphosphate <-> Phosphate + D-Fructose 6-phosphate | cytosol | 3.1.3.11 | - | -
hexokinase (D-fructose:ATP) | ATP + D-Fructose <-> H+ + ADP + D-Fructose 6-phosphate | cytosol | 2.7.1.1, 2.7.1.4 | - | -
phosphofructokinase | ATP + D-Fructose 6-phosphate <-> H+ + ADP + D-Fructose 1,6-bisphosphate | cytosol | 2.7.1.11 | - | -
glucose-6-phosphate isomerase | alpha-D-Glucose 6-phosphate <-> D-Fructose 6-phosphate | cytosol | 5.3.1.9 | - | -
Phosphofructokinase | ATP + D-Tagatose 6-phosphate <-> H+ + ADP + D-Tagatose 1,6-biphosphate | cytosol | 2.7.1.11, 2.7.1.144, 2.7.1.56 | - | -
phosphofructokinase (s7p) | ATP + Sedoheptulose 7-phosphate <-> H+ + ADP + Sedoheptulose 1,7-bisphosphate | cytosol | 2.7.1, 2.7.1.11 | - | -
D-Glucose 1-epimerase | D-Glucose <-> beta-D-Glucose | cytosol | - | - | -
enolase | 2-Phospho-D-glycerate <-> H2O + Phosphoenolpyruvate | cytosol | 4.2.1.11 | - | -
pyruvate kinase | H+ + ADP + Phosphoenolpyruvate <-> ATP + Pyruvate | cytosol | 2.7.1.40 | - | -
hexokinase (D-glucose:ATP) | D-Glucose + ATP <-> H+ + ADP + alpha-D-Glucose 6-phosphate | cytosol | 2.7.1.1, 2.7.1.2 | - | -
hexokinase (D-mannose:ATP) | ATP + D-Mannose <-> H+ + ADP + D-Mannose 6-phosphate | cytosol | 2.7.1.1, 2.7.1.7 | - | -
pyruvate dehydrogenase (dihydrolipoamide dehydrogenase) | NAD+ + Dihydrolipoamide <-> H+ + NADH + Lipoamide | mitochondria | - | - | -
phosphoglycerate mutase | 2-Phospho-D-glycerate <-> 3-Phospho-D-glycerate | cytosol | 5.4.2.1, 5.4.2.11, 5.4.2.12 | - | -

Subsystem: Glycolysis/Gluconeogenesis